A KEGG organism pathway
Organism: Sinorhizobium meliloti AK83 (Prokaryotes > Bacteria > Alphaproteobacteria > Sinorhizobium)
Genes are placed on KEGG's reference pathway by orthology. The organism may not use every step.

Reactions:
  Anthraniloyl-CoA => 2-Methylquinolin-4-ol. Anthraniloyl-CoA + 2 Malonyl-CoA <=> 2-Methylquinolin-4-ol + 3 CO2 + 3 CoA (R12049, EC 2.3.1.-). Catalysed by acyl carrier protein: Sinme_0939, Sinme_1392, Sinme_2286, Sinme_5036, Sinme_5089, Sinme_5186, Sinme_5610, Sinme_6532.
  Phosphoenolpyruvate <=> 3-Phosphonopyruvate (R00661, EC 5.4.2.9). Catalysed by phosphoenolpyruvate phosphomutase: Sinme_5760, Sinme_6918.

Name of this pathway: Biosynthesis of various antibiotics - Sinorhizobium meliloti AK83
KEGG pathway smk00998
Class: Metabolism > Biosynthesis of other secondary metabolites
